A KEGG organism pathway
Organism: Yersinia pestis Harbin35 (Prokaryotes > Bacteria > Enterobacteria > Yersinia)
Projected from a reference pathway through KEGG orthologs, so not all of it need apply to this organism.

Reaction sequence 1:
(1) D-Fructose 6-phosphate => D-Glucosamine 6-phosphate. L-Glutamine + D-Fructose 6-phosphate <=> L-Glutamate + D-Glucosamine 6-phosphate (R00768, EC 2.6.1.16). Catalysed by glutamine---fructose-6-phosphate transaminase (isomerizing): glmS (CH55_2800).
(2) D-Glucosamine 6-phosphate => alpha-D-Glucosamine 1-phosphate. alpha-D-Glucosamine 1-phosphate <=> D-Glucosamine 6-phosphate (R02060, EC 5.4.2.10). Catalysed by phosphoglucosamine mutase: glmM (CH55_3336).
(3) alpha-D-Glucosamine 1-phosphate => N-Acetyl-alpha-D-glucosamine 1-phosphate. Acetyl-CoA + alpha-D-Glucosamine 1-phosphate <=> CoA + N-Acetyl-alpha-D-glucosamine 1-phosphate (R05332, EC 2.3.1.157). Catalysed by bifunctional UDP-N-acetylglucosamine pyrophosphorylase / glucosamine-1-phosphate N-acetyltransferase: glmU (CH55_2801).
(4) N-Acetyl-alpha-D-glucosamine 1-phosphate => UDP-N-acetyl-alpha-D-glucosamine. UTP + N-Acetyl-alpha-D-glucosamine 1-phosphate <=> Diphosphate + UDP-N-acetyl-alpha-D-glucosamine (R00416, EC 2.7.7.23). Catalysed by bifunctional UDP-N-acetylglucosamine pyrophosphorylase / glucosamine-1-phosphate N-acetyltransferase: glmU.
(5) UDP-N-acetyl-alpha-D-glucosamine => UDP-N-acetyl-3-(1-carboxyvinyl)-D-glucosamine. Phosphoenolpyruvate + UDP-N-acetyl-alpha-D-glucosamine <=> UDP-N-acetyl-3-(1-carboxyvinyl)-D-glucosamine + Orthophosphate (R00660, EC 2.5.1.7). Catalysed by UDP-N-acetylglucosamine 1-carboxyvinyltransferase: murA (CH55_2481).
(6) UDP-N-acetyl-3-(1-carboxyvinyl)-D-glucosamine => UDP-N-acetylmuramate. UDP-N-acetylmuramate + NAD+ <=> UDP-N-acetyl-3-(1-carboxyvinyl)-D-glucosamine + NADH + H+ (R03191, EC 1.3.1.98). Catalysed by UDP-N-acetylmuramate dehydrogenase: murB (CH55_3261). Alternatively: UDP-N-acetylmuramate + NADP+ <=> UDP-N-acetyl-3-(1-carboxyvinyl)-D-glucosamine + NADPH + H+ (R03192, EC 1.3.1.98). Catalysed by UDP-N-acetylmuramate dehydrogenase: murB.

Reaction sequence 2:
(1) Sedoheptulose 7-phosphate <=> D-glycero-beta-D-manno-Heptose 7-phosphate (R05645, EC 5.3.1.28). Catalysed by D-sedoheptulose 7-phosphate isomerase: gmhA (CH55_1816).
(2) D-glycero-beta-D-manno-Heptose 7-phosphate => D-glycero-beta-D-manno-Heptose 1,7-bisphosphate. ATP + D-glycero-beta-D-manno-Heptose 7-phosphate <=> ADP + D-glycero-beta-D-manno-Heptose 1,7-bisphosphate (R05646, EC 2.7.1.167). Catalysed by D-beta-D-heptose 7-phosphate kinase / D-beta-D-heptose 1-phosphate adenosyltransferase: rfaE1 (CH55_2159).
(3) D-glycero-beta-D-manno-Heptose 1,7-bisphosphate => D-glycero-beta-D-manno-Heptose 1-phosphate. D-glycero-beta-D-manno-Heptose 1,7-bisphosphate + H2O <=> D-glycero-beta-D-manno-Heptose 1-phosphate + Orthophosphate (R05647, EC 3.1.3.82). Catalysed by D-glycero-D-manno-heptose 1,7-bisphosphate phosphatase: gmhB (CH55_3825).
(4) D-glycero-beta-D-manno-Heptose 1-phosphate => ADP-D-glycero-beta-D-manno-heptose. ATP + D-glycero-beta-D-manno-Heptose 1-phosphate <=> Diphosphate + ADP-D-glycero-beta-D-manno-heptose (R05644, EC 2.7.7.70). Catalysed by D-beta-D-heptose 7-phosphate kinase / D-beta-D-heptose 1-phosphate adenosyltransferase: rfaE1.
(5) ADP-D-glycero-beta-D-manno-heptose <=> ADP-L-glycero-beta-D-manno-heptose (R05176, EC 5.1.3.20). Catalysed by ADP-L-glycero-D-manno-heptose 6-epimerase: rfaD (CH55_3019).

Reaction sequence 3:
(1) D-Ribulose 5-phosphate => D-Arabinose 5-phosphate. D-Arabinose 5-phosphate <=> D-Ribulose 5-phosphate (R01530, EC 5.3.1.13). Catalysed by arabinose-5-phosphate isomerase: CH55_2489.
(2) D-Arabinose 5-phosphate => 3-Deoxy-D-manno-octulosonate 8-phosphate. 3-Deoxy-D-manno-octulosonate 8-phosphate + Orthophosphate <=> Phosphoenolpyruvate + D-Arabinose 5-phosphate + H2O (R03254, EC 2.5.1.55). Catalysed by 2-dehydro-3-deoxyphosphooctonate aldolase (KDO 8-P synthase): kdsA (CH55_713).
(3) 3-Deoxy-D-manno-octulosonate 8-phosphate => 3-Deoxy-D-manno-octulosonate. 3-Deoxy-D-manno-octulosonate 8-phosphate + H2O <=> 3-Deoxy-D-manno-octulosonate + Orthophosphate (R03350, EC 3.1.3.45). Catalysed by 3-deoxy-D-manno-octulosonate 8-phosphate phosphatase (KDO 8-P phosphatase): kdsC (CH55_2490).
(4) 3-Deoxy-D-manno-octulosonate => CMP-3-deoxy-D-manno-octulosonate. CTP + 3-Deoxy-D-manno-octulosonate <=> Diphosphate + CMP-3-deoxy-D-manno-octulosonate (R03351, EC 2.7.7.38). Catalysed by 3-deoxy-manno-octulosonate cytidylyltransferase (CMP-KDO synthetase): kdsB (CH55_1141).

Reaction sequence 4:
(1) UDP-glucose => UDP-glucuronate. UDP-glucose + H2O + 2 NAD+ <=> UDP-glucuronate + 2 NADH + 2 H+ (R00286, EC 1.1.1.22). Catalysed by UDPglucose 6-dehydrogenase: CH55_562.
(2) UDP-glucuronate => UDP-L-Ara4O. UDP-glucuronate + NAD+ <=> UDP-L-Ara4O + CO2 + NADH + H+ (R07658, EC 1.1.1.305). Catalysed by UDP-4-amino-4-deoxy-L-arabinose formyltransferase / UDP-glucuronic acid dehydrogenase (UDP-4-keto-hexauronic acid decarboxylating): CH55_496.
(3) UDP-L-Ara4O => UDP-L-Ara4N. UDP-L-Ara4O + L-Glutamate <=> UDP-L-Ara4N + 2-Oxoglutarate (R07659, EC 2.6.1.87). Catalysed by UDP-4-amino-4-deoxy-L-arabinose-oxoglutarate aminotransferase: CH55_498.
(4) UDP-L-Ara4N => UDP-L-Ara4FN. 10-Formyltetrahydrofolate + UDP-L-Ara4N <=> Tetrahydrofolate + UDP-L-Ara4FN (R07660, EC 2.1.2.13). Catalysed by UDP-4-amino-4-deoxy-L-arabinose formyltransferase / UDP-glucuronic acid dehydrogenase (UDP-4-keto-hexauronic acid decarboxylating): CH55_496.
(5) UDP-L-Ara4FN => Undecaprenyl phosphate alpha-L-Ara4FN. UDP-L-Ara4FN + di-trans,poly-cis-Undecaprenyl phosphate <=> Undecaprenyl phosphate alpha-L-Ara4FN + UDP (R07661, EC 2.4.2.53). Catalysed by undecaprenyl-phosphate 4-deoxy-4-formamido-L-arabinose transferase: arnC (CH55_497).
(6) Undecaprenyl phosphate alpha-L-Ara4FN => Undecaprenyl phosphate alpha-L-Ara4N. Undecaprenyl phosphate alpha-L-Ara4FN + H2O <=> Undecaprenyl phosphate alpha-L-Ara4N + Formate (R07662, EC 3.5.1.-). Catalysed by undecaprenyl phosphate-alpha-L-ara4FN deformylase: CH55_495.

Reaction sequence 5:
(1) D-Glucose 1-phosphate => dTDP-glucose. dTTP + D-Glucose 1-phosphate <=> Diphosphate + dTDP-glucose (R02328, EC 2.7.7.24). Catalysed by glucose-1-phosphate thymidylyltransferase: rfbA (CH55_3149).
(2) dTDP-glucose => dTDP-4-oxo-6-deoxy-D-glucose. dTDP-glucose <=> dTDP-4-oxo-6-deoxy-D-glucose + H2O (R06513, EC 4.2.1.46). Catalysed by dTDP-glucose 4,6-dehydratase: rfbB (CH55_3148).
(3) dTDP-4-oxo-6-deoxy-D-glucose => dTDP-4-amino-4,6-dideoxy-D-galactose. dTDP-4-amino-4,6-dideoxy-D-galactose + 2-Oxoglutarate <=> dTDP-4-oxo-6-deoxy-D-glucose + L-Glutamate (R04438, EC 2.6.1.59). Catalysed by dTDP-4-amino-4,6-dideoxygalactose transaminase: wecE (CH55_3151).
(4) dTDP-4-amino-4,6-dideoxy-D-galactose => dTDP-4-acetamido-4,6-dideoxy-alpha-D-galactose. Acetyl-CoA + dTDP-4-amino-4,6-dideoxy-D-galactose <=> CoA + dTDP-4-acetamido-4,6-dideoxy-alpha-D-galactose (R10142, EC 2.3.1.210). Catalysed by dTDP-4-amino-4,6-dideoxy-D-galactose acyltransferase: wecD (CH55_3150).

Reaction sequence 6:
(1) alpha-D-Glucose => alpha-D-Glucose 6-phosphate. ATP + alpha-D-Glucose <=> ADP + alpha-D-Glucose 6-phosphate (R01786, EC 2.7.1.2). Catalysed by glucokinase: glk (CH55_4102).
(2) alpha-D-Glucose 6-phosphate => D-Glucose 1-phosphate. D-Glucose 1-phosphate <=> alpha-D-Glucose 6-phosphate (R00959, EC 5.4.2.2). Catalysed by phosphoglucomutase: pgm (CH55_1485).
(3) D-Glucose 1-phosphate => UDP-glucose. UTP + D-Glucose 1-phosphate <=> Diphosphate + UDP-glucose (R00289, EC 2.7.7.9). Catalysed by UTP--glucose-1-phosphate uridylyltransferase: galU (CH55_998), galU (CH55_999).

Reaction sequence 7:
(1) D-Fructose 6-phosphate <=> D-Mannose 6-phosphate. D-Mannose 6-phosphate <=> D-Fructose 6-phosphate (R00772, EC 5.3.1.8). Catalysed by mannose-6-phosphate isomerase: manA (CH55_353).
(2) D-Mannose 6-phosphate <=> D-Mannose 1-phosphate (R01818, EC 5.4.2.8). Catalysed by phosphomannomutase: CH55_130, CH55_1676.
(3) D-Mannose 1-phosphate => GDP-mannose. GTP + D-Mannose 1-phosphate <=> Diphosphate + GDP-mannose (R00885, EC 2.7.7.13). Catalysed by mannose-1-phosphate guanylyltransferase: CH55_1678.

Reaction sequence 8:
(1) alpha-D-Galactose => alpha-D-Galactose 1-phosphate. ATP + alpha-D-Galactose <=> ADP + alpha-D-Galactose 1-phosphate (R01092, EC 2.7.1.6). Catalysed by galactokinase: galK (CH55_3897).
(2) alpha-D-Galactose 1-phosphate => UDP-alpha-D-galactose. UDP-glucose + alpha-D-Galactose 1-phosphate <=> D-Glucose 1-phosphate + UDP-alpha-D-galactose (R00955, EC 2.7.7.12). Catalysed by UDPglucose--hexose-1-phosphate uridylyltransferase: galT (CH55_3898).

Reaction sequence 9:
(1) GDP-mannose => GDP-4-dehydro-6-deoxy-D-mannose. GDP-mannose <=> GDP-4-dehydro-6-deoxy-D-mannose + H2O (R00888, EC 4.2.1.47). Catalysed by GDPmannose 4,6-dehydratase: CH55_1680, CH55_1681.
(2) GDP-4-dehydro-6-deoxy-D-mannose => GDP-L-fucose. GDP-L-fucose + NADP+ <=> GDP-4-dehydro-6-deoxy-D-mannose + NADPH + H+ (R05692, EC 1.1.1.271). Catalysed by GDP-L-fucose synthase: fcl (CH55_1679).

Reaction sequence 10:
(1) UDP-N-acetyl-alpha-D-glucosamine <=> UDP-N-acetyl-D-mannosamine (R00420, EC 5.1.3.14). Catalysed by UDP-N-acetylglucosamine 2-epimerase (non-hydrolysing): CH55_3146.
(2) UDP-N-acetyl-D-mannosamine => UDP-N-acetyl-D-mannosaminouronate. UDP-N-acetyl-D-mannosamine + 2 NAD+ + H2O <=> UDP-N-acetyl-D-mannosaminouronate + 2 NADH + 2 H+ (R03317, EC 1.1.1.336). Catalysed by UDP-N-acetyl-D-mannosaminuronic acid dehydrogenase: CH55_3147.

Reaction sequence 11 (genes listed for only part of it):
(1) D-Glucose 1-phosphate => CDP-glucose. CTP + D-Glucose 1-phosphate <=> Diphosphate + CDP-glucose (R00956, EC 2.7.7.33). Catalysed by glucose-1-phosphate cytidylyltransferase: rfbF (CH55_1693).
(2) CDP-glucose => CDP-4-dehydro-6-deoxy-D-glucose. CDP-glucose <=> CDP-4-dehydro-6-deoxy-D-glucose + H2O (R02426, EC 4.2.1.45). Catalysed by CDP-glucose 4,6-dehydratase: rfbG (CH55_1692).
(3) CDP-4-dehydro-6-deoxy-D-glucose => CDP-4-dehydro-3,6-dideoxy-D-glucose. CDP-4-dehydro-3,6-dideoxy-D-glucose + NAD+ + H2O <=> CDP-4-dehydro-6-deoxy-D-glucose + NADH + H+ (R03391, EC 1.17.1.1). Catalysed by CDP-4-dehydro-6-deoxyglucose reductase, E3: ascD (CH55_1694); CDP-4-dehydro-6-deoxyglucose reductase, E1: ddhC (CH55_1691). Alternatively: CDP-4-dehydro-3,6-dideoxy-D-glucose + NADP+ + H2O <=> CDP-4-dehydro-6-deoxy-D-glucose + NADPH + H+ (R03392, EC 1.17.1.1). Catalysed by CDP-4-dehydro-6-deoxyglucose reductase, E3: ascD; CDP-4-dehydro-6-deoxyglucose reductase, E1: ddhC.
(4) CDP-4-dehydro-3,6-dideoxy-D-glucose => CDP-3,6-dideoxy-D-glucose. CDP-3,6-dideoxy-D-glucose + NADP+ <=> CDP-4-dehydro-3,6-dideoxy-D-glucose + NADPH + H+ (R04265, EC 1.1.1.342). Catalysed by CDP-paratose synthetase: CH55_1690.
(5) CDP-3,6-dideoxy-D-glucose => CDP-3,6-dideoxy-D-mannose. Reaction R04266. No gene is listed for this step.

Reaction sequence 12 (genes listed for only part of it):
(1) Sedoheptulose 7-phosphate <=> D-glycero-alpha-D-manno-Heptose 7-phosphate (R09769, EC 5.3.1.28). Catalysed by D-sedoheptulose 7-phosphate isomerase: gmhA.
(2) D-glycero-alpha-D-manno-Heptose 7-phosphate => D-glycero-alpha-D-manno-Heptose 1,7-bisphosphate. Reaction R09770. No gene is listed for this step.
(3) D-glycero-alpha-D-manno-Heptose 1,7-bisphosphate => D-glycero-alpha-D-manno-Heptose 1-phosphate. D-glycero-alpha-D-manno-Heptose 1,7-bisphosphate + H2O <=> D-glycero-alpha-D-manno-Heptose 1-phosphate + Orthophosphate (R09771, EC 3.1.3.83). Catalysed by D-glycero-D-manno-heptose 1,7-bisphosphate phosphatase: gmhB.
(4) D-glycero-alpha-D-manno-Heptose 1-phosphate => GDP-D-glycero-alpha-D-manno-heptose. Reaction R09772. No gene is listed for this step.

Further reactions:
* 1,6-Anhydro-N-acetyl-beta-muramate => N-Acetylmuramic acid 6-phosphate. ATP + 1,6-Anhydro-N-acetyl-beta-muramate + H2O <=> ADP + N-Acetylmuramic acid 6-phosphate (R12755, EC 2.7.1.170). Catalysed by anhydro-N-acetylmuramic acid kinase: CH55_446.
* UDP-glucose <=> UDP-alpha-D-galactose (R00291, EC 5.1.3.2). Catalysed by UDP-glucose 4-epimerase: galE (CH55_3899).
* D-Glucose 1-phosphate => ADP-glucose. ATP + D-Glucose 1-phosphate <=> Diphosphate + ADP-glucose (R00948, EC 2.7.7.27). Catalysed by glucose-1-phosphate adenylyltransferase: glgC (CH55_2619).
* alpha-D-Glucose 6-phosphate <=> D-Fructose 6-phosphate (R13199, EC 5.3.1.9). Catalysed by glucose-6-phosphate isomerase: pgi (CH55_2842).
* D-Fructose => D-Fructose 6-phosphate. ATP + D-Fructose <=> ADP + D-Fructose 6-phosphate (R00760, EC 2.7.1.4). Catalysed by fructokinase: CH55_1783.

This pathway is Biosynthesis of nucleotide sugars - Yersinia pestis Harbin35.
KEGG pathway ypj01250
Class: Pathway map

Modules complete in this genome:
* CMP-KDO biosynthesis, ribulose-5P => CMP-KDO (M00063)
* ADP-LDmanHep biosynthesis, sedoheptulose-7P => ADP-LDmanHep (M00064)
* UDP-Glc biosynthesis, Glc => UDP-Glc (M00549)
* Und-P-alpha-L-Ara4N biosynthesis, UDP-Glc => UDP-L-Ara4FN => Und-P-alpha-L-Ara4N (M00761)
* UDP-Gal biosynthesis, Gal => UDP-Gal (M00554)
* UDP-GlcNAc biosynthesis, prokaryotes, Fru-6P => UDP-GlcNAc (M00909)
* UDP-MurNAc biosynthesis, Fru-6P => UDP-MurNAc (M00995)
* GDP-L-Fuc biosynthesis, GDP-Man => GDP-L-Fuc (M01016)
* UDP-ManNAcA biosynthesis, UDP-GlcNAc => UDP-ManNAcA (M01014)
* dTDP-D-Fuc4NAc biosynthesis, Glc-1P => dTDP-D-Fuc4NAc (M01025)
* GDP-Man biosynthesis, Fru-6P => GDP-Man (M01000)
